One subsystem of Lactobacillus oligofermentans DSM 15707 = LMG 22743 (Tjmoutinho/Lactobacillus), a genome-scale metabolic model of Paucilactobacillus oligofermentans DSM 15707 = LMG 22743: 3 reactions and 3 genes.
The model file names no subsystems; reactions are grouped by the subsystem or pathway that their identifiers have in BiGG, VMH, KEGG or MetaCyc, so a group may be only a fragment of its pathway.

reaction | equation | compartment | EC | gene rule | PMID
(S)-3-Hydroxybutanoyl-CoA:NADP+ oxidoreductase | NADP + (S)-3-Hydroxybutyryl-CoA <-> NADPH + H+ + Acetoacetyl-CoA | cytosol | 1.1.1.157 | 1423778_._4_._peg_._309 or 1423778_._4_._peg_._309 | -
4-Carboxymuconolactone carboxy-lyase | H+ + 4-Carboxymuconolactone -> CO2 + 3-oxoadipate-enol-lactone | cytosol | 4.1.1.44 | 1423778_._4_._peg_._1515 or 1423778_._4_._peg_._1524 | -
4-hydroxybenzoate,NADPH:oxygen oxidoreductase (1-hydroxylating, decarboxylating) | H2O + NADP + CO2 + Quinol -> NADPH + O2 + 2 H+ + 4-Hydroxybenzoate | cytosol | 1.14.13.64 | - | -

Subsystem: Benzoate degradation